COA SYNTHESIS in Bacteroides thetaiotaomicron
Subsystem of Bacteroides thetaiotaomicron VPI-5482 (cgj-tang/MAMBO_MCMC_run), a genome-scale metabolic model of Bacteroides thetaiotaomicron. It holds 3 reactions and 4 genes.
The model file names no subsystems; reactions are grouped by the subsystem or pathway that their identifiers have in BiGG, VMH, KEGG or MetaCyc, so a group may be only a fragment of its pathway.

- 2-Dehydropantoate + H+ + NADPH <=> NADP+ + (R)-Pantoate in the cytosol. 2 dehydropantoate 2 reductase (EC 1.1.1.169), encoded by 6666666.58896.peg.3333 [g243] or 6666666.58896.peg.2230 [g1].
- ATP + H+ + Pantetheine 4'-phosphate => Dephospho-CoA + Diphosphate in the cytosol. Phosphopantetheine adenylyltransferase (EC 2.7.7.3), encoded by 6666666.58896.peg.3240 [g609].
- D-4'-Phosphopantothenate + CTP + L-cysteine => N-((R)-4-Phosphopantothenoyl)-L-cysteine + CMP + H+ + Diphosphate in the cytosol. (R)-4-Phosphopantothenate:L-cysteine ligase EC:6.3.2.5, encoded by 6666666.58896.peg.1449 [g589].